One subsystem of Psychrobacter_cryohalolentis_S24_bc20_testmultiplegenomes (TheMEMOLab/SalmonMicrobialGenomeAtlas_SMGA), a genome-scale metabolic model of Psychrobacter cryohalolentis: 12 reactions and 21 genes.
The model file names no subsystems; reactions are grouped by the subsystem or pathway that their identifiers have in BiGG, VMH, KEGG or MetaCyc, so a group may be only a fragment of its pathway.

1. Acetyl CoA acetyl CoA C acetyltransferase, EC 2.3.1.9
   2 Acetyl-CoA => CoA + Acetoacetyl-CoA  (cytosol)
   Genes: (Psychrobacter_cryohalolentis_S24_bc20__testmultiplegenomes.RAST.CDS.304 or Psychrobacter_cryohalolentis_S24_bc20__testmultiplegenomes.RAST.CDS.1389 or Psychrobacter_cryohalolentis_S24_bc20__testmultiplegenomes.RAST.CDS.1682 or Psychrobacter_cryohalolentis_S24_bc20__testmultiplegenomes.RAST.CDS.1041) or (Psychrobacter_cryohalolentis_S24_bc20__testmultiplegenomes.RAST.CDS.1185 or Psychrobacter_cryohalolentis_S24_bc20__testmultiplegenomes.RAST.CDS.2411 or Psychrobacter_cryohalolentis_S24_bc20__testmultiplegenomes.RAST.CDS.1682 or Psychrobacter_cryohalolentis_S24_bc20__testmultiplegenomes.RAST.CDS.304)

2. S 3 Hydroxybutanoyl CoA NAD plus oxidoreductase, EC 1.1.1.211, 1.1.1.35
   NAD+ + (S)-3-Hydroxybutanoyl-CoA <=> H+ + NADH + Acetoacetyl-CoA  (cytosol)
   Genes: (Psychrobacter_cryohalolentis_S24_bc20__testmultiplegenomes.RAST.CDS.2412 or Psychrobacter_cryohalolentis_S24_bc20__testmultiplegenomes.RAST.CDS.1683 or Psychrobacter_cryohalolentis_S24_bc20__testmultiplegenomes.RAST.CDS.1361) or (Psychrobacter_cryohalolentis_S24_bc20__testmultiplegenomes.RAST.CDS.2412 or Psychrobacter_cryohalolentis_S24_bc20__testmultiplegenomes.RAST.CDS.8 or Psychrobacter_cryohalolentis_S24_bc20__testmultiplegenomes.RAST.CDS.821 or Psychrobacter_cryohalolentis_S24_bc20__testmultiplegenomes.RAST.CDS.421 or Psychrobacter_cryohalolentis_S24_bc20__testmultiplegenomes.RAST.CDS.1138 or Psychrobacter_cryohalolentis_S24_bc20__testmultiplegenomes.RAST.CDS.1361)

3. Palmitoyl CoA oxygen 2 oxidoreductase, EC 1.3.3.6, 1.3.8.9, 1.3.99.-
   H+ + FAD + Palmitoyl-CoA (n-C16:0CoA) <=> FADH2 + Trans-Hexadec-2-enoyl-CoA  (cytosol)
   Genes: Psychrobacter_cryohalolentis_S24_bc20__testmultiplegenomes.RAST.CDS.154 or Psychrobacter_cryohalolentis_S24_bc20__testmultiplegenomes.RAST.CDS.1359 or Psychrobacter_cryohalolentis_S24_bc20__testmultiplegenomes.RAST.CDS.2295 or Psychrobacter_cryohalolentis_S24_bc20__testmultiplegenomes.RAST.CDS.1315 or Psychrobacter_cryohalolentis_S24_bc20__testmultiplegenomes.RAST.CDS.1681

4. Glutaryl CoA acceptor 2 3 oxidoreductase decarboxylating, EC 1.3.99.7
   H+ + FAD + Glutaryl-CoA mitochondria => CO2 + FADH2 + Crotonoyl-CoA  (cytosol)
   Genes: (Psychrobacter_cryohalolentis_S24_bc20__testmultiplegenomes.RAST.CDS.1359 or Psychrobacter_cryohalolentis_S24_bc20__testmultiplegenomes.RAST.CDS.154 or Psychrobacter_cryohalolentis_S24_bc20__testmultiplegenomes.RAST.CDS.1315 or Psychrobacter_cryohalolentis_S24_bc20__testmultiplegenomes.RAST.CDS.1681 or Psychrobacter_cryohalolentis_S24_bc20__testmultiplegenomes.RAST.CDS.2295) or Psychrobacter_cryohalolentis_S24_bc20__testmultiplegenomes.RAST.CDS.887

5. Butanoyl CoA oxygen 2 oxidoreductase, EC 1.3.3.6, 1.3.8.1, 1.3.99.-
   FADH2 + Crotonoyl-CoA => H+ + FAD + Butanoyl-CoA  (cytosol)
   Genes: (Psychrobacter_cryohalolentis_S24_bc20__testmultiplegenomes.RAST.CDS.2295 or Psychrobacter_cryohalolentis_S24_bc20__testmultiplegenomes.RAST.CDS.1681 or Psychrobacter_cryohalolentis_S24_bc20__testmultiplegenomes.RAST.CDS.1315 or Psychrobacter_cryohalolentis_S24_bc20__testmultiplegenomes.RAST.CDS.154 or Psychrobacter_cryohalolentis_S24_bc20__testmultiplegenomes.RAST.CDS.1359) or Psychrobacter_cryohalolentis_S24_bc20__testmultiplegenomes.RAST.CDS.1578

6. S 3 Hydroxybutanoyl CoA hydro lyase, EC 4.2.1.-, 4.2.1.17, 4.2.1.55
   (S)-3-Hydroxybutanoyl-CoA => H2O + Crotonoyl-CoA  (cytosol)
   Genes: (Psychrobacter_cryohalolentis_S24_bc20__testmultiplegenomes.RAST.CDS.8 or Psychrobacter_cryohalolentis_S24_bc20__testmultiplegenomes.RAST.CDS.2412 or Psychrobacter_cryohalolentis_S24_bc20__testmultiplegenomes.RAST.CDS.421 or Psychrobacter_cryohalolentis_S24_bc20__testmultiplegenomes.RAST.CDS.821 or Psychrobacter_cryohalolentis_S24_bc20__testmultiplegenomes.RAST.CDS.1361 or Psychrobacter_cryohalolentis_S24_bc20__testmultiplegenomes.RAST.CDS.1138) or Psychrobacter_cryohalolentis_S24_bc20__testmultiplegenomes.RAST.CDS.1646

7. S 3 Hydroxybutanoyl CoA 3 epimerase, EC 5.1.2.3
   (S)-3-Hydroxybutanoyl-CoA <=> 3hbcoa_R  (cytosol)
   Genes: Psychrobacter_cryohalolentis_S24_bc20__testmultiplegenomes.RAST.CDS.1683 or Psychrobacter_cryohalolentis_S24_bc20__testmultiplegenomes.RAST.CDS.2412

8. Octanoyl CoA oxygen 2 oxidoreductase, EC 1.3.3.6, 1.3.99.-, 1.3.99.13
   H+ + FAD + Octanoyl-CoA (n-C8:0CoA) <=> FADH2 + Trans-Oct-2-enoyl-CoA  (cytosol)
   Genes: Psychrobacter_cryohalolentis_S24_bc20__testmultiplegenomes.RAST.CDS.154 or Psychrobacter_cryohalolentis_S24_bc20__testmultiplegenomes.RAST.CDS.1359 or Psychrobacter_cryohalolentis_S24_bc20__testmultiplegenomes.RAST.CDS.2295 or Psychrobacter_cryohalolentis_S24_bc20__testmultiplegenomes.RAST.CDS.1681 or Psychrobacter_cryohalolentis_S24_bc20__testmultiplegenomes.RAST.CDS.1315

9. Lauroyl CoA acceptor 2 3 oxidoreductase, EC 1.3.3.6, 1.3.99.-, 1.3.99.13
   H+ + FAD + Dodecanoyl-CoA (n-C12:0CoA) <=> FADH2 + Trans-Dodec-2-enoyl-CoA  (cytosol)
   Genes: Psychrobacter_cryohalolentis_S24_bc20__testmultiplegenomes.RAST.CDS.154 or Psychrobacter_cryohalolentis_S24_bc20__testmultiplegenomes.RAST.CDS.1359 or Psychrobacter_cryohalolentis_S24_bc20__testmultiplegenomes.RAST.CDS.2295 or Psychrobacter_cryohalolentis_S24_bc20__testmultiplegenomes.RAST.CDS.1681 or Psychrobacter_cryohalolentis_S24_bc20__testmultiplegenomes.RAST.CDS.1315

10. Tetradecanoyl CoA acceptor 2 3 oxidoreductase, EC 1.3.3.6, 1.3.99.-, 1.3.99.13
   H+ + FAD + Tetradecanoyl-CoA (n-C14:0CoA) <=> FADH2 + Trans-Tetradec-2-enoyl-CoA  (cytosol)
   Genes: Psychrobacter_cryohalolentis_S24_bc20__testmultiplegenomes.RAST.CDS.1359 or Psychrobacter_cryohalolentis_S24_bc20__testmultiplegenomes.RAST.CDS.154 or Psychrobacter_cryohalolentis_S24_bc20__testmultiplegenomes.RAST.CDS.1315 or Psychrobacter_cryohalolentis_S24_bc20__testmultiplegenomes.RAST.CDS.1681 or Psychrobacter_cryohalolentis_S24_bc20__testmultiplegenomes.RAST.CDS.2295

11. Hexanoyl CoA acceptor 2 3 oxidoreductase, EC 1.3.3.6, 1.3.8.1, 1.3.99.-
   H+ + FAD + Hexanoyl-CoA (n-C6:0CoA) <=> FADH2 + Trans-Hex-2-enoyl-CoA  (cytosol)
   Genes: (Psychrobacter_cryohalolentis_S24_bc20__testmultiplegenomes.RAST.CDS.1315 or Psychrobacter_cryohalolentis_S24_bc20__testmultiplegenomes.RAST.CDS.1681 or Psychrobacter_cryohalolentis_S24_bc20__testmultiplegenomes.RAST.CDS.2295 or Psychrobacter_cryohalolentis_S24_bc20__testmultiplegenomes.RAST.CDS.1359 or Psychrobacter_cryohalolentis_S24_bc20__testmultiplegenomes.RAST.CDS.154) or Psychrobacter_cryohalolentis_S24_bc20__testmultiplegenomes.RAST.CDS.1578

12. Decanoyl CoA acceptor 2 3 oxidoreductase, EC 1.3.3.6, 1.3.99.-, 1.3.99.13
   H+ + FAD + Decanoyl-CoA (n-C10:0CoA) <=> FADH2 + Trans-Dec-2-enoyl-CoA  (cytosol)
   Genes: Psychrobacter_cryohalolentis_S24_bc20__testmultiplegenomes.RAST.CDS.2295 or Psychrobacter_cryohalolentis_S24_bc20__testmultiplegenomes.RAST.CDS.1315 or Psychrobacter_cryohalolentis_S24_bc20__testmultiplegenomes.RAST.CDS.1681 or Psychrobacter_cryohalolentis_S24_bc20__testmultiplegenomes.RAST.CDS.154 or Psychrobacter_cryohalolentis_S24_bc20__testmultiplegenomes.RAST.CDS.1359

Genes: Psychrobacter_cryohalolentis_S24_bc20__testmultiplegenomes.RAST.CDS.304, Psychrobacter_cryohalolentis_S24_bc20__testmultiplegenomes.RAST.CDS.1389, Psychrobacter_cryohalolentis_S24_bc20__testmultiplegenomes.RAST.CDS.1682, Psychrobacter_cryohalolentis_S24_bc20__testmultiplegenomes.RAST.CDS.1041, Psychrobacter_cryohalolentis_S24_bc20__testmultiplegenomes.RAST.CDS.1185, Psychrobacter_cryohalolentis_S24_bc20__testmultiplegenomes.RAST.CDS.2411, Psychrobacter_cryohalolentis_S24_bc20__testmultiplegenomes.RAST.CDS.2295, Psychrobacter_cryohalolentis_S24_bc20__testmultiplegenomes.RAST.CDS.1681, Psychrobacter_cryohalolentis_S24_bc20__testmultiplegenomes.RAST.CDS.1315, Psychrobacter_cryohalolentis_S24_bc20__testmultiplegenomes.RAST.CDS.154, Psychrobacter_cryohalolentis_S24_bc20__testmultiplegenomes.RAST.CDS.1359, Psychrobacter_cryohalolentis_S24_bc20__testmultiplegenomes.RAST.CDS.1578, Psychrobacter_cryohalolentis_S24_bc20__testmultiplegenomes.RAST.CDS.2412, Psychrobacter_cryohalolentis_S24_bc20__testmultiplegenomes.RAST.CDS.1683, Psychrobacter_cryohalolentis_S24_bc20__testmultiplegenomes.RAST.CDS.1361, Psychrobacter_cryohalolentis_S24_bc20__testmultiplegenomes.RAST.CDS.8, Psychrobacter_cryohalolentis_S24_bc20__testmultiplegenomes.RAST.CDS.821, Psychrobacter_cryohalolentis_S24_bc20__testmultiplegenomes.RAST.CDS.421, Psychrobacter_cryohalolentis_S24_bc20__testmultiplegenomes.RAST.CDS.1138, Psychrobacter_cryohalolentis_S24_bc20__testmultiplegenomes.RAST.CDS.887, Psychrobacter_cryohalolentis_S24_bc20__testmultiplegenomes.RAST.CDS.1646

Subsystem: Fatty Acid Degradation